Glutathione metabolism in Staphylococcus aureus LAC
Subsystem of 867914.5 (emmamglass/PATHGENN), a genome-scale metabolic model of Staphylococcus aureus LAC. It holds 8 reactions and 6 genes.
The model file names no subsystems; reactions are grouped by the subsystem or pathway that their identifiers have in BiGG, VMH, KEGG or MetaCyc, so a group may be only a fragment of its pathway.
Gene identifiers with a prefix, such as sau:SA1517, appear to be sequence matches in KEGG and can belong to other species.

1. Isocitrate Dehydrogenase (Nadp+) (rxn33806_c), EC 1.1.1.42
   NADP + Isocitrate -> NADPH + CO2 + 2-Oxoglutarate  (cytosol)
   Genes: sau:SA1517

2. (5-Glutamyl)-peptide:amino-acid 5-glutamyltransferase (rxn11997_c), EC 2.3.2.2
   R-S-Glutathione + H2O <-> R-S-Cysteinylglycine + L-Glutamate  (cytosol)
   Genes: sax:USA300HOU_0216

3. Glutathione Gamma-Glutamylaminopeptidase (rxn33431_c), EC 2.3.2.2, 3.4.19.13
   H2O + GSH <-> L-Glutamate + Cys-Gly  (cytosol)
   Genes: sax:USA300HOU_0216

4. Glutathione:L-Amino-Acid 5-Glutamyltransferase (rxn05952_c), EC 2.3.2.2
   L-Amino acid + GSH <-> (5-L-Glutamyl)-L-amino acid + Cys-Gly  (cytosol)
   Genes: sax:USA300HOU_0216

5. L-cysteinylglycine dipeptidase (rxn32991_c), EC 3.4.11.1, 3.4.11.2, 3.4.11.23
   H2O + Cys-Gly <-> Glycine + L-Cysteine  (cytosol)
   Genes: sam:MW0824

6. Cytosol Aminopeptidase (rxn31689_c), EC 3.4.11.1, 3.4.11.2, 3.4.11.23
   H2O + R-S-Cysteinylglycine <-> R-S-Alanine + Glycine  (cytosol)
   Genes: sam:MW0824

7. GLUTATHIONE PEROXIDASE 6 (rxn33349_c), EC 1.11.1.9
   H2O2 + 2 GSH -> 2 H2O + Oxidized glutathione  (cytosol)
   Genes: sau:SA1146 or sau:SA2414

8. Glutathione Reductase (Nadph) (rxn32133_c), EC 1.6.4.2, 1.8.1.7
   NADPH + H+ + Oxidized glutathione <-> NADP + 2 GSH  (cytosol)
   Genes: llm:llmg_2331

Genes: sau:SA1517, sau:SA1146, sau:SA2414, sax:USA300HOU_0216, llm:llmg_2331, sam:MW0824